One subsystem of KBase model GCF_000026605.1, a genome-scale metabolic model of Streptococcus equi subsp. zooepidemicus: 14 reactions and 7 genes.
The model file names no subsystems; reactions are grouped by the subsystem or pathway that their identifiers have in BiGG, VMH, KEGG or MetaCyc, so a group may be only a fragment of its pathway.

reaction | equation | compartment | EC | gene rule | PMID
ATP:shikimate 3-phosphotransferase | ATP + Shikimate <=> ADP + H+ + 3-phosphoshikimate | cytosol | 2.7.1.71 | SZO_RS06780 | -
Phosphoenolpyruvate:3-phosphoshikimate 5-O-(1-carboxyvinyl)-transferase | Phosphoenolpyruvate + 3-phosphoshikimate <=> Phosphate + 5-O--1-Carboxyvinyl-3-phosphoshikimate | cytosol | 2.5.1.19 | SZO_RS06785 | -
5-O-(1-Carboxyvinyl)-3-phosphoshikimate phosphate-lyase (chorismate-forming) | 5-O--1-Carboxyvinyl-3-phosphoshikimate => Phosphate + Chorismate | cytosol | 4.2.3.5 | SZO_RS05750 | -
Chorismate pyruvatemutase | Chorismate => Prephenate | cytosol | 5.4.99.5 | - | -
Prephenate:NADP+ oxidoreductase(decarboxylating) | NADP + Prephenate => NADPH + CO2 + p-hydroxyphenylpyruvate | cytosol | 1.3.1.13 | - | -
prephenate hydro-lyase (decarboxylating; phenylpyruvate-forming) | H+ + Prephenate => H2O + CO2 + Phenylpyruvate | cytosol | 4.2.1.51, 4.2.1.91 | - | -
Chorismate pyruvate-lyase (amino-accepting) | L-Glutamine + Chorismate => Pyruvate + L-Glutamate + H+ + Anthranilate | cytosol | 4.1.3.27 | - | -
N-(5-Phospho-D-ribosyl)anthranilate:pyrophosphate phosphoribosyl-transferase | Anthranilate + PRPP => PPi + H+ + N-5-phosphoribosyl-anthranilate | cytosol | 2.4.2.18 | - | -
N-(5-Phospho-beta-D-ribosyl)anthranilate ketol-isomerase | N-5-phosphoribosyl-anthranilate => 1-(2-carboxyphenylamino)-1-deoxyribulose 5-phosphate | cytosol | 5.3.1.24 | - | -
1-(2-Carboxyphenylamino)-1-deoxy-D-ribulose-5-phosphate carboxy-lyase(cyclizing) | H+ + 1-(2-carboxyphenylamino)-1-deoxyribulose 5-phosphate => H2O + CO2 + Indoleglycerol phosphate | cytosol | 4.1.1.48 | - | -
Shikimate:NADP+ 3-oxidoreductase | NADP + Shikimate <=> NADPH + H+ + 3-Dehydroshikimate | cytosol | 1.1.1.25, 1.1.1.282 | SZO_RS02595 | -
Phosphoenolpyruvate:D-erythrose-4-phosphate C-(1-carboxyvinyl)transferase (phosphate hydrolysing, 2-carboxy-2-oxoethyl-forming) | H2O + Phosphoenolpyruvate + D-Erythrose4-phosphate => Phosphate + DAHP | cytosol | 2.5.1.54, 4.1.2.15 | SZO_RS02610 | -
2-Dehydro-3-deoxy-D-arabino-heptonate 7-phosphate phosphate-lyase (cyclyzing) | DAHP => Phosphate + 5-Dehydroquinate | cytosol | 4.2.3.4 | SZO_RS02605 | -
3-Dehydroquinate hydro-lyase | 5-Dehydroquinate => H2O + 3-Dehydroshikimate | cytosol | 4.2.1.10 | SZO_RS05755 | -

Subsystem: Phenylalanine, tyrosine and tryptophan biosynthesis